Glycolysis / Gluconeogenesis in Ignavibacterium album (strain DSM 19864 / JCM 16511 / NBRC 101810 / Mat9-16)
Subsystem of Path2Models BMID000000142099, a genome-scale metabolic model of Ignavibacterium album (strain DSM 19864 / JCM 16511 / NBRC 101810 / Mat9-16). It holds 32 reactions and 35 genes.
The model assigns no subsystems; reactions are grouped by the KEGG pathway of their KEGG reaction, so a group may be only a fragment of its pathway. Arrows are two-way because the pipeline did not curate directions.

- D-fructofuranose 1,6-bisphosphate(4-) <=> D-glyceraldehyde 3-phosphate + glycerone phosphate in the intracellular. D-fructose-1,6-bisphosphate D-glyceraldehyde-3-phosphate-lyase (glycerone-phosphate-forming) (EC 4.1.2.13), encoded by IALB_0026. KEGG R01068, R01070.
- H(+) + NADH(2-) + 3-phosphonato-D-glyceroyl phosphate(4-) <=> D-glyceraldehyde 3-phosphate + NAD(+) + phosphate in the intracellular. D-glyceraldehyde-3-phosphate:NAD+ oxidoreductase (phosphorylating) (EC 1.2.1.12, 1.2.1.13, 1.2.1.59), encoded by IALB_1270. KEGG R01061.
- glycerone phosphate <=> D-glyceraldehyde 3-phosphate in the intracellular. D-glyceraldehyde-3-phosphate aldose-ketose-isomerase (EC 5.3.1.1), encoded by IALB_3100. KEGG R01015.
- H(+) + 3-phosphonato-D-glyceroyl phosphate(4-) + NADPH <=> NADP(+) + D-glyceraldehyde 3-phosphate + phosphate in the intracellular. D-glyceraldehyde-3-phosphate:NADP+ oxidoreductase (phosphorylating) (EC 1.2.1.13, 1.2.1.59), encoded by IALB_1270. KEGG R01063.
- H(+) + NADH(2-) + pyruvate <=> (S)-lactate + NAD(+) in the intracellular. (S)-Lactate:NAD+ oxidoreductase (EC 1.1.1.27), encoded by IALB_0057. KEGG R00703.
- H(+) + NADH(2-) + Enzyme N6-(lipoyl)lysine <=> dihydrolipoylprotein + NAD(+) in the intracellular. enzyme N6-(dihydrolipoyl)lysine:NAD+ oxidoreductase (EC 1.8.1.4), encoded by IALB_1654 or IALB_2982 or IALB_0271 or IALB_0272 or IALB_0273 or IALB_0274 or IALB_1242 or IALB_1501 or IALB_1502 or IALB_1649 or IALB_1650 or IALB_2978 or IALB_2979. KEGG R07618.
- dihydrolipoylprotein + acetyl-CoA(4-) <=> CoA + [Dihydrolipoyllysine-residue acetyltransferase] S-acetyldihydrolipoyllysine in the intracellular. acetyl-CoA:enzyme N6-(dihydrolipoyl)lysine S-acetyltransferase (EC 2.3.1.12), encoded by IALB_2979 or IALB_1654 or IALB_2978 or IALB_2982. KEGG R02569.
- H(+) + [Dihydrolipoyllysine-residue acetyltransferase] S-acetyldihydrolipoyllysine + Thiamine diphosphate <=> 2-Hydroxyethyl-ThPP + Enzyme N6-(lipoyl)lysine in the intracellular. R03270 (EC 1.2.4.1), encoded by IALB_2978 or IALB_1654 or IALB_2979 or IALB_2982. KEGG R03270.
- H(+) + H(+) + pyruvate + Thiamine diphosphate <=> CO(2) + 2-Hydroxyethyl-ThPP in the intracellular. pyruvate:thiamin diphosphate acetaldehydetransferase (decarboxylating) (EC 1.2.4.1, 2.2.1.6, 4.1.1.1), encoded by IALB_2978 or IALB_1654 or IALB_2979 or IALB_2982. KEGG R00014.
- CO(2) + ADP + phosphoenolpyruvate <=> ATP + oxaloacetate in the intracellular. ATP:oxaloacetate carboxy-lyase (transphosphorylating;phosphoenolpyruvate-forming) (EC 4.1.1.49), encoded by IALB_1142. KEGG R00341.
- H(+) + oxaloacetate + GTP <=> CO(2) + GDP(2-) + phosphoenolpyruvate in the intracellular. GTP:oxaloacetate carboxy-lyase (adding GTP;phosphoenolpyruvate-forming) (EC 4.1.1.32), encoded by IALB_1142. KEGG R00431.
- H(+) + CO(2) + reduced ferredoxin + acetyl-CoA(4-) <=> CoA + oxidized ferredoxin + pyruvate in the intracellular. pyruvate:ferredoxin 2-oxidoreductase (CoA-acetylating) (EC 1.2.7.-, 1.2.7.1), encoded by IALB_1654 or IALB_2978 or IALB_2979 or IALB_2982 or IALB_2949. KEGG R01196.
- pyruvate + ATP <=> H(+) + ADP + phosphoenolpyruvate in the intracellular. ATP:pyruvate 2-O-phosphotransferase (EC 2.7.1.40), encoded by IALB_0603 or IALB_2102. KEGG R00200.
- H2O + phosphoenolpyruvate <=> 2-phospho-D-glycerate in the intracellular. 2-phospho-D-glycerate hydro-lyase (phosphoenolpyruvate-forming) (EC 4.2.1.11), encoded by IALB_2801. KEGG R00658.
- 3-phospho-D-glycerate <=> 2-phospho-D-glycerate in the intracellular. 2-Phospho-D-glycerate 2,3-phosphomutase (EC 5.4.2.1, 5.4.2.4), encoded by IALB_2926. KEGG R01518.
- H(+) + CO(2) + phosphoenolpyruvate + IDP <=> ITP(3-) + oxaloacetate in the intracellular. ITP:oxaloacetate carboxy-lyase (adding ITP; phosphoenolpyruvate-forming) (EC 4.1.1.32, 4.1.1.49), encoded by IALB_1142. KEGG R00726.
- H(+) + D-fructofuranose 1,6-bisphosphate(4-) + ADP <=> ATP + beta-D-fructofuranose 6-phosphate(2-) in the intracellular. ATP:D-fructose-6-phosphate 1-phosphotransferase (EC 2.7.1.11), encoded by IALB_1980 or IALB_2036 or IALB_2637. KEGG R00756, R04779.
- H2O + D-fructofuranose 1,6-bisphosphate(4-) <=> beta-D-fructofuranose 6-phosphate(2-) + phosphate in the intracellular. D-Fructose-1,6-bisphosphate 1-phosphohydrolase (EC 3.1.3.11), encoded by IALB_2637 or IALB_1980 or IALB_2036. KEGG R00762, R04780.
- beta-D-fructofuranose 6-phosphate(2-) <=> alpha-D-glucose 6-phosphate(2-) in the intracellular. alpha-D-Glucose 6-phosphate ketol-isomerase (EC 5.3.1.9), encoded by IALB_1729 or IALB_1964 or IALB_2690. KEGG R02740.
- alpha-D-glucose 6-phosphate(2-) <=> beta-D-glucose 6-phosphate(2-) in the intracellular. alpha-D-Glucose 6-phosphate ketol-isomerase (EC 5.1.3.15, 5.3.1.9), encoded by IALB_1729 or IALB_1964 or IALB_2690. KEGG R02739.
- beta-D-fructofuranose 6-phosphate(2-) <=> beta-D-glucose 6-phosphate(2-) in the intracellular. D-glucose-6-phosphate aldose-ketose-isomerase (EC 5.3.1.9), encoded by IALB_1729 or IALB_1964 or IALB_2690. KEGG R00771, R03321.
- H(+) + beta-D-glucose 6-phosphate(2-) + ADP <=> beta-D-glucose + ATP in the intracellular. ATP:beta-D-glucose 6-phosphotransferase (EC 2.7.1.1, 2.7.1.2), encoded by IALB_1053 or IALB_1966 or IALB_2349 or IALB_2592. KEGG R01600.
- beta-D-glucose + an oligophosphate <=> an oligophosphate + beta-D-glucose 6-phosphate(2-) in the intracellular. Polyphosphate:D-glucose 6-phosphotransferase (EC 2.7.1.63), encoded by IALB_1053 or IALB_1966 or IALB_2349 or IALB_2592. KEGG R02187.
- an oligophosphate + alpha-D-glucose <=> an oligophosphate + alpha-D-glucose 6-phosphate(2-) in the intracellular. Polyphosphate:D-glucose 6-phosphotransferase (EC 2.7.1.63), encoded by IALB_1053 or IALB_1966 or IALB_2349 or IALB_2592. KEGG R02189.
- H(+) + alpha-D-glucose 6-phosphate(2-) + ADP <=> ATP + alpha-D-glucose in the intracellular. ATP:alpha-D-glucose 6-phosphotransferase (EC 2.7.1.1, 2.7.1.2), encoded by IALB_1053 or IALB_1966 or IALB_2349 or IALB_2592. KEGG R01786.
- H2O + alpha-D-glucose 6-phosphate(2-) <=> phosphate + alpha-D-glucose in the intracellular. alpha-D-Glucose 6-phosphate phosphohydrolase (EC 3.1.3.9), encoded by IALB_1053 or IALB_1966 or IALB_2349 or IALB_2592. KEGG R01788.
- H(+) + AMP + alpha-D-glucose 6-phosphate(2-) <=> ADP + alpha-D-glucose in the intracellular. ADP:D-glucose 6-phosphotransferase (EC 2.7.1.147), encoded by IALB_1053 or IALB_1966 or IALB_2349 or IALB_2592. KEGG R09085.
- H(+) + AMP + beta-D-glucose 6-phosphate(2-) <=> beta-D-glucose + ADP in the intracellular. ADP:D-glucose 6-phosphotransferase (EC 2.7.1.147), encoded by IALB_1053 or IALB_1966 or IALB_2349 or IALB_2592. KEGG R09086.
- H(+) + AMP + D-fructofuranose 1,6-bisphosphate(4-) <=> ADP + beta-D-fructofuranose 6-phosphate(2-) in the intracellular. ADP:D-fructose-6-phosphate 1-phosphotransferase (EC 2.7.1.146), encoded by IALB_1980 or IALB_2036 or IALB_2637. KEGG R05805, R09084.
- 3-phosphonato-D-glyceroyl phosphate(4-) + ADP <=> 3-phospho-D-glycerate + ATP in the intracellular. ATP:3-phospho-D-glycerate 1-phosphotransferase (EC 2.7.2.3), encoded by IALB_1271. KEGG R01512.
- diphosphate(3-) + AMP + acetyl-CoA(4-) <=> CoA + acetate + ATP in the intracellular. Acetate:CoA ligase (AMP-forming) (EC 6.2.1.1), encoded by IALB_1143. KEGG R00235.
- CoA + acetate + ATP <=> acetyl-CoA(4-) + ADP + phosphate in the intracellular. Acetate:CoA ligase (ADP-forming) (EC 6.2.1.13), encoded by IALB_1143. KEGG R00229.

Genes: IALB_0026, IALB_2978, IALB_1654, IALB_2979, IALB_2982, IALB_0057, IALB_0603, IALB_2102, IALB_2801, IALB_2926, IALB_1270, IALB_3100, IALB_1980, IALB_2036, IALB_2637, IALB_1729, IALB_1964, IALB_2690, IALB_1053, IALB_1966, IALB_2349, IALB_2592, IALB_0271, IALB_0272, IALB_0273, IALB_0274, IALB_1242, IALB_1501, IALB_1502, IALB_1649, IALB_1650, IALB_1271, IALB_1142, IALB_1143, IALB_2949